One subsystem of AGORA2 Lactobacillus brevis subsp gravesensis ATCC 27305, a genome-scale metabolic model of Lactobacillus brevis subsp gravesensis ATCC 27305, version 2.01: 5 reactions and 5 genes.
Reactions are grouped by the subsystem they have in other AGORA2 strains.

reaction | equation | compartment | EC | gene rule | PMID
Ferrochelatase, Cytosol | Fe2+ + Protoporphyrin → 2 H+ + Protoheme | cytoplasm | - | 525310.3.peg.1247 | -
glutamate-1-semialdehyde aminotransferase | L-Glutamate 1-semialdehyde ⇌ 5-Amino-4-oxopentanoate | cytoplasm | 5.4.3.8 | 525310.3.peg.1242 | -
Porphobilinogen Synthase | 2 5-Amino-4-oxopentanoate → 2 H2O + H+ + Porphobilinogen | cytoplasm | 4.2.1.24 | 525310.3.peg.1241 | -
Hydroxymethylbilane Synthase | H2O + 4 Porphobilinogen → Hydroxymethylbilane + 4 Ammonium | cytoplasm | 2.5.1.61, 4.3.1.8 | 525310.3.peg.1240 | -
Uroporphyrinogen-Iii Synthase | Hydroxymethylbilane → H2O + Uroporphyrinogen III | cytoplasm | 4.2.1.75 | 525310.3.peg.1237 | -

Subsystem: Heme synthesis